Sulfur cycle - Bacillus subtilis subsp. subtilis RO-NN-1
KEGG pathway bsr01320
Organism: Bacillus subtilis subsp. subtilis RO-NN-1 (Prokaryotes > Bacteria > Bacilli > Bacillus)
Derived from the reference map by orthology, which does not show that the pathway is active here.
Class: Pathway map

## Assimilatory sulfate reduction, sulfate => H2S (module M00176, complete in this genome)
(1) Sulfate => Adenylyl sulfate. ATP + Sulfate <=> Diphosphate + Adenylyl sulfate (R00529, EC 2.7.7.4). Catalysed by sulfate adenylyltransferase: yitA (I33_1227), sat (I33_1746).
(2) Adenylyl sulfate => 3'-Phosphoadenylyl sulfate. ATP + Adenylyl sulfate <=> ADP + 3'-Phosphoadenylyl sulfate (R00509, EC 2.7.1.25). Catalysed by adenylylsulfate kinase: yisZ (I33_1226), cysC (I33_1747).
(3) 3'-Phosphoadenylyl sulfate => Sulfite. Thioredoxin + 3'-Phosphoadenylyl sulfate <=> Thioredoxin disulfide + Sulfite + Adenosine 3',5'-bisphosphate (R02021, EC 1.8.4.8). Catalysed by phosphoadenosine phosphosulfate reductase: yitB (I33_1228), I33_1744.
(4) Sulfite => Hydrogen sulfide. Hydrogen sulfide + 3 NADP+ + 3 H2O <=> Sulfite + 3 NADPH + 3 H+ (R00858, EC 1.8.1.2). Catalysed by sulfite reductase (NADPH) flavoprotein alpha-component: I33_3462; sulfite reductase (NADPH) hemoprotein beta-component: cysI (I33_3461).

## Further reactions
- Hydrogen sulfide => L-Cysteine. O-Acetyl-L-serine + Hydrogen sulfide <=> L-Cysteine + Acetate (R00897, EC 2.5.1.47). Catalysed by cysteine synthase: cysK (I33_0087), I33_3053.

## Modules complete in this genome
- Cysteine biosynthesis, serine => cysteine (M00021)
- Assimilatory sulfate reduction, sulfate => H2S (M00176)
